Lactobacillus crispatus strain JCM 5810 (Tjmoutinho/Lactobacillus): Starch and sucrose metabolism
Organism: Lactobacillus crispatus
12 reactions and 12 genes.
The model file names no subsystems; reactions are grouped by the subsystem or pathway that their identifiers have in BiGG, VMH, KEGG or MetaCyc, so a group may be only a fragment of its pathway.

1. alpha,alpha-Trehalose:orthophosphate beta-D-glucosyltransferase (rxn01966_c), EC 2.4.1.64
   Phosphate + TRHL <=> D-Glucose + beta-D-Glucose 1-phosphate  (cytosol)
   Genes: 47770__SBML_DOT%SBML_DOT__peg_._1795

2. Maltose:phosphate 1-beta-D-glucosyltransferase (rxn01132_c), EC 2.4.1.8
   Phosphate + Maltose <=> D-Glucose + beta-D-Glucose 1-phosphate  (cytosol)
   Genes: 47770__SBML_DOT%SBML_DOT__peg_._1795

3. alpha,alpha-Trehalose-6-phosphate phosphoglucohydrolase (rxn00606_c), EC 3.2.1.122, 3.2.1.93
   H2O + Trehalose 6-phosphate <=> D-Glucose + D-glucose-6-phosphate  (cytosol)
   Genes: 47770__SBML_DOT%SBML_DOT__peg_._1003

4. Maltodextrin glucosidase (maltotriose) (rxn05746_c), EC 2.4.1.8, 3.2.1.20
   H2O + Amylotriose <=> D-Glucose + Maltose  (cytosol)
   Genes: 47770__SBML_DOT%SBML_DOT__peg_._1793

5. alpha,alpha-Trehalose glucohydrolase (rxn00007_c), EC 3.2.1.28
   H2O + TRHL <=> 2 D-Glucose  (cytosol)
   Genes: 47770__SBML_DOT%SBML_DOT__peg_._1342

6. maltose glucohydrolase (rxn00022_c), EC 3.2.1.20
   H2O + Maltose => 2 D-Glucose  (cytosol)
   Genes: 47770__SBML_DOT%SBML_DOT__peg_._1793 or 47770__SBML_DOT%SBML_DOT__peg_._63 or 47770__SBML_DOT%SBML_DOT__peg_._1395

7. beta-D-Glucose 1-phosphate 1,6-phosphomutase (rxn01967_c), EC 5.4.2.6
   beta-D-Glucose 1-phosphate <=> beta-D-Glucose 6-phosphate  (cytosol)
   Genes: 47770__SBML_DOT%SBML_DOT__peg_._1796 or 47770__SBML_DOT%SBML_DOT__peg_._1796

8. cellobiose glucohydrolase (rxn00020_c), EC 3.2.1.21
   H2O + CELB => 2 beta-D-Glucose  (cytosol)
   Genes: 47770__SBML_DOT%SBML_DOT__peg_._1339 or 47770__SBML_DOT%SBML_DOT__peg_._805

9. Maltose-6'-phosphate 6-phosphoglucohydrolase (rxn00607_c), EC 3.2.1.122
   H2O + maltose-6-phosphate => D-Glucose + D-glucose-6-phosphate  (cytosol)
   Genes: 47770__SBML_DOT%SBML_DOT__peg_._1981

10. cellobiose glucohydrolase (rxn00222_c), EC 3.2.1.21, 3.2.1.74
   H2O + CELB => 2 D-Glucose  (cytosol)
   Genes: 47770__SBML_DOT%SBML_DOT__peg_._1339 or 47770__SBML_DOT%SBML_DOT__peg_._805

11. sucrose:phosphate alpha-D-glucosyltransferase (rxn00577_c), EC 2.4.1.7
   Phosphate + Sucrose <=> D-Fructose + Glucose-1-phosphate  (cytosol)
   Genes: 47770__SBML_DOT%SBML_DOT__peg_._1326

12. 3-phospho-D-glyceroyl-phosphate:alpha-D-glucose-1-phosphate 6-phosphotransferase (rxn01215_c), EC 2.7.1.106
   H+ + Glucose-1-phosphate + 1,3-Bisphospho-D-glycerate <=> 3-Phosphoglycerate + alpha-D-glucose-1,6-biphosphate  (cytosol)
   Genes: 47770__SBML_DOT%SBML_DOT__peg_._920